Nicotinate and nicotinamide metabolism in Firmicutes bacterium CAG:145 (metagenomic species pangenome msp_0315)
Subsystem of Gut microbiome atlas model msp_0315, a genome-scale metabolic model of Firmicutes bacterium CAG:145 (metagenomic species pangenome msp_0315). It holds 14 reactions.
The model file names no subsystems; reactions are grouped by the subsystem or pathway that their identifiers have in BiGG, VMH, KEGG or MetaCyc, so a group may be only a fragment of its pathway.

- H2O + NAD => AMP + Nicotinamide ribonucleotide in the cytosol. NAD+ phosphohydrolase (EC 3.6.1.22, 3.6.1.9), no gene assigned.
- ATP + Nicotinamide ribonucleotide <=> NAD + PPi in the cytosol. ATP:nicotinamide-nucleotide adenylyltransferase (EC 2.7.7.1, 2.7.7.18), no gene assigned.
- H2O + Nicotinamide ribonucleotide => NH3 + Nicotinate ribonucleotide in the cytosol. Nicotinamide-D-ribonucleotide amidohydrolase (EC 3.5.1.42), no gene assigned.
- PPi + Nicotinate ribonucleotide <=> H+ + PRPP + Niacin in the cytosol. Nicotinate D-ribonucleotide:pyrophosphate phosphoribosyltransferase (EC 2.4.2.11), no gene assigned.
- Phosphate + Nicotinate D-ribonucleoside <=> Niacin + Ribose 1-phosphate in the cytosol. Nicotinate D-ribonucleoside:orthophosphate ribosyltransferase (EC 2.4.2.1), no gene assigned.
- Phosphate + N-Ribosylnicotinamide <=> Nicotinamide + Ribose 1-phosphate in the cytosol. N-Ribosylnicotinamide:orthophosphate ribosyltransferase (EC 2.4.2.1), no gene assigned.
- H2O + Nicotinamide => NH3 + Niacin in the cytosol. Nicotinamide amidohydrolase (EC 3.5.1.19), no gene assigned.
- ATP + Nicotinate ribonucleotide <=> PPi + Deamido-NAD in the cytosol. ATP:nicotinamide-nucleotide adenylyltransferase (EC 2.7.7.1, 2.7.7.18), no gene assigned.
- ATP + NH3 + Deamido-NAD => NAD + PPi + AMP in the cytosol. Deamino-NAD+:ammonia ligase (AMP-forming) (EC 6.3.1.5), no gene assigned.
- H2O + Deamido-NAD => AMP + Nicotinate ribonucleotide in the cytosol. Deamino-NAD+ nucleotidohydrolase (EC 3.6.1.9, 3.6.1.22), no gene assigned.
- H2O + Nicotinate ribonucleotide => Phosphate + H+ + Nicotinate D-ribonucleoside in the cytosol. Nicotinate D-ribonucleotide phosphohydrolase (EC 3.1.3.5), no gene assigned.
- H2O + Nicotinamide ribonucleotide => Phosphate + H+ + N-Ribosylnicotinamide in the cytosol. Nicotinamide ribonucleotide phosphohydrolase (EC 3.1.3.5), no gene assigned.
- ATP + NAD => NADP + ADP in the cytosol. ATP:NAD+ 2'-phosphotransferase (EC 2.7.1.23), no gene assigned.
- 2,3-Dimethylmalate => Pyruvate + Propionate in the cytosol. 2,3-Dimethylmalate pyruvate-lyase (EC 4.1.3.32), no gene assigned.